D-Glutamine and D-glutamate metabolism in Helicobacter cinaedi
Subsystem of 213.62 (emmamglass/PATHGENN), a genome-scale metabolic model of Helicobacter cinaedi. It holds 3 reactions and 3 genes.
The model file names no subsystems; reactions are grouped by the subsystem or pathway that their identifiers have in BiGG, VMH, KEGG or MetaCyc, so a group may be only a fragment of its pathway.
Identifiers like hcp:HCN_0817 are KEGG genes, often of other species, which seem to stand in for this genome's matching genes.

1. Glutamate Racemase, EC 5.1.1.3
   L-Glutamate <=> D-Glutamate  (cytosol)
   Genes: hcp:HCN_0817

2. UDP-N-acetylmuramoyl-L-alanine:D-glutamate ligase(ADP-forming), EC 6.3.2.9
   UDP-N-acetylmuramoyl-L-alanine + ATP + D-Glutamate => UDP-N-acetylmuramoyl-L-alanyl-D-glutamate + ADP + Phosphate + H+  (cytosol)
   Genes: hcp:HCN_0036

3. UDP-N-acetylmuramate:L-alanine ligase (ADP-forming), EC 6.3.2.8
   ATP + L-Alanine + UDP-MurNAc => ADP + Phosphate + H+ + UDP-N-acetylmuramoyl-L-alanine  (cytosol)
   Genes: hcp:HCN_1528

Genes: hcp:HCN_0817, hcp:HCN_0036, hcp:HCN_1528